One subsystem of Path2Models BMID000000140214, a genome-scale metabolic model of Sulfurihydrogenibium azorense (strain Az-Fu1 / DSM 15241 / OCM 825): 2 reactions and 2 genes.
The model assigns no subsystems; reactions are grouped by the KEGG pathway of their KEGG reaction, so a group may be only a fragment of its pathway. Arrows are two-way because the pipeline did not curate directions.

1. L-tyrosine:2-oxoglutarate aminotransferase, EC 2.6.1.1, 2.6.1.5, 2.6.1.57, 2.6.1.9
   2-oxoglutarate + L-tyrosine zwitterion ⇌ 3-(4-hydroxyphenyl)pyruvate + L-glutamate  (intracellular)
   Genes: SULAZ_0302 or SULAZ_1128

2. L-Tyrosine:oxygen oxidoreductase (deaminating), EC 1.4.3.2
   H(+) + H2O + dioxygen + L-tyrosine zwitterion ⇌ H(+) + NH4(+) + 3-(4-hydroxyphenyl)pyruvate + hydrogen peroxide  (intracellular)
   Genes: SULAZ_0302 or SULAZ_1128

Subsystem: Isoquinoline alkaloid biosynthesis